Nucleotide metabolism - Staphylococcus schweitzeri
KEGG pathway ssh01232
Organism: Staphylococcus schweitzeri (Prokaryotes > Bacteria > Bacilli > Staphylococcus)
Projected from a reference pathway through KEGG orthologs, so not all of it need apply to this organism.
Class: Pathway map

## Deoxyribonucleotide biosynthesis, ADP/GDP/CDP/UDP => dATP/dGTP/dCTP/dUTP (module M00053, complete in this genome)
Step 1: ADP => dADP. dADP + Thioredoxin disulfide + H2O <=> Thioredoxin + ADP (R02017, EC 1.17.4.1). Catalysed by ribonucleoside-diphosphate reductase alpha chain: nrdE2 (NCTC13712_00696); ribonucleoside-diphosphate reductase beta chain: nrdF1 (NCTC13712_00697).
Step 2: dADP <=> dATP. ATP + dADP <=> ADP + dATP (R01137, EC 2.7.4.6). Catalysed by nucleoside-diphosphate kinase: ndk (NCTC13712_01459).
Step 3: New starting compound: GDP => dGDP. dGDP + Thioredoxin disulfide + H2O <=> GDP + Thioredoxin (R02019, EC 1.17.4.1). Catalysed by ribonucleoside-diphosphate reductase alpha chain: nrdE2; ribonucleoside-diphosphate reductase beta chain: nrdF1.
Step 4: dGDP <=> dGTP. ATP + dGDP <=> ADP + dGTP (R01857, EC 2.7.4.6). Catalysed by nucleoside-diphosphate kinase: ndk.
Step 5: New starting compound: CDP => dCDP. dCDP + Thioredoxin disulfide + H2O <=> Thioredoxin + CDP (R02024, EC 1.17.4.1). Catalysed by ribonucleoside-diphosphate reductase alpha chain: nrdE2; ribonucleoside-diphosphate reductase beta chain: nrdF1.
Step 6: dCDP <=> dCTP. ATP + dCDP <=> ADP + dCTP (R02326, EC 2.7.4.6). Catalysed by nucleoside-diphosphate kinase: ndk.
Step 7: New starting compound: UDP <=> dUDP. dUDP + Thioredoxin disulfide + H2O <=> Thioredoxin + UDP (R02018, EC 1.17.4.1). Catalysed by ribonucleoside-diphosphate reductase alpha chain: nrdE2; ribonucleoside-diphosphate reductase beta chain: nrdF1.
Step 8: dUDP <=> dUTP. ATP + dUDP <=> ADP + dUTP (R02331, EC 2.7.4.6). Catalysed by nucleoside-diphosphate kinase: ndk.

## Guanine ribonucleotide biosynthesis, IMP => GDP,GTP (module M00050, complete in this genome)
Step 1: IMP => Xanthosine 5'-phosphate. IMP + NAD+ + H2O <=> Xanthosine 5'-phosphate + NADH + H+ (R01130, EC 1.1.1.205). Catalysed by IMP dehydrogenase: guaB (NCTC13712_00334).
Step 2: Xanthosine 5'-phosphate => GMP. ATP + Xanthosine 5'-phosphate + Ammonia <=> AMP + Diphosphate + GMP (R01230, EC 6.3.5.2). Catalysed by GMP synthase (glutamine-hydrolysing): guaA (NCTC13712_00335). Alternatively: ATP + Xanthosine 5'-phosphate + L-Glutamine + H2O <=> AMP + Diphosphate + GMP + L-Glutamate (R01231, EC 6.3.5.2). Catalysed by GMP synthase (glutamine-hydrolysing): guaA.
Step 3: GMP <=> GDP. ATP + GMP <=> ADP + GDP (R00332, EC 2.7.4.8). Catalysed by guanylate kinase: gmk (NCTC13712_01154).
Step 4: GDP <=> GTP. ATP + GDP <=> ADP + GTP (R00330, EC 2.7.4.6). Catalysed by nucleoside-diphosphate kinase: ndk.

## Pyrimidine ribonucleotide biosynthesis, UMP => UDP/UTP,CDP/CTP (module M00052, complete in this genome)
Step 1: UMP <=> UDP. ATP + UMP <=> ADP + UDP (R00158, EC 2.7.4.22). Catalysed by uridylate kinase: pyrH (NCTC13712_01203).
Step 2: UDP <=> UTP. ATP + UDP <=> ADP + UTP (R00156, EC 2.7.4.6). Catalysed by nucleoside-diphosphate kinase: ndk.
Step 3: UTP => CTP. ATP + UTP + Ammonia <=> ADP + Orthophosphate + CTP (R00571, EC 6.3.4.2). Catalysed by CTP synthase: pyrG (NCTC13712_02068). Alternatively: ATP + UTP + L-Glutamine + H2O <=> ADP + Orthophosphate + CTP + L-Glutamate (R00573, EC 6.3.4.2). Catalysed by CTP synthase: pyrG.
Step 4: CTP <=> CDP. ATP + CDP <=> ADP + CTP (R00570, EC 2.7.4.6). Catalysed by nucleoside-diphosphate kinase: ndk.

## Adenine ribonucleotide biosynthesis, IMP => ADP,ATP (module M00049, complete in this genome)
Step 1: IMP => N6-(1,2-Dicarboxyethyl)-AMP. GTP + IMP + L-Aspartate <=> GDP + Orthophosphate + N6-(1,2-Dicarboxyethyl)-AMP (R01135, EC 6.3.4.4). Catalysed by adenylosuccinate synthase: purA (NCTC13712_00019).
Step 2: N6-(1,2-Dicarboxyethyl)-AMP => AMP. N6-(1,2-Dicarboxyethyl)-AMP <=> Fumarate + AMP (R01083, EC 4.3.2.2). Catalysed by adenylosuccinate lyase: purB (NCTC13712_01928).
Step 3: AMP <=> ADP. ATP + AMP <=> 2 ADP (R00127, EC 2.7.4.3). Catalysed by adenylate kinase: adk (NCTC13712_02177).
Step 4: ADP <=> ATP. ATP + NDP <=> ADP + Nucleoside triphosphate (R00331, EC 2.7.4.6). Catalysed by nucleoside-diphosphate kinase: ndk.

## Pyrimidine deoxyribonucleotide biosynthesis, UDP => dTTP (module M00938, partly present)
Step 1: UDP <=> dUDP. Reaction R02018 (nrdE2, nrdF1), as in step 7 of module M00053.
Step 2: dUDP <=> dUTP. Reaction R02331 (ndk), as in step 8 of module M00053.
Step 3: dUTP => dUMP. Reaction R02100. No gene is listed for this step.
Step 4: dUMP => dTMP. dUMP + 5,10-Methylenetetrahydrofolate <=> Dihydrofolate + dTMP (R02101, EC 2.1.1.45). Catalysed by thymidylate synthase: thyA (NCTC13712_01419).
Step 5: dTMP => dTDP. ATP + dTMP <=> ADP + dTDP (R02094, EC 2.7.4.9). Catalysed by dTMP kinase: tmk (NCTC13712_00414).
Step 6: dTDP <=> dTTP. ATP + dTDP <=> ADP + dTTP (R02093, EC 2.7.4.6). Catalysed by nucleoside-diphosphate kinase: ndk.

## Further reactions
Adenosine => Inosine. Adenosine + H2O <=> Inosine + Ammonia (R01560, EC 3.5.4.4). Catalysed by purine-nucleoside/S-methyl-5'-thioadenosine phosphorylase / adenosine deaminase: NCTC13712_01132.
Inosine <=> Hypoxanthine. Inosine + Orthophosphate <=> Hypoxanthine + alpha-D-Ribose 1-phosphate (R01863, EC 2.4.2.1). Catalysed by purine-nucleoside phosphorylase: deoD (NCTC13712_00090), deoD1 (NCTC13712_02079); purine-nucleoside/S-methyl-5'-thioadenosine phosphorylase / adenosine deaminase: NCTC13712_01132.
Guanosine <=> Guanine. Guanosine + Orthophosphate <=> Guanine + alpha-D-Ribose 1-phosphate (R02147, EC 2.4.2.1). Catalysed by purine-nucleoside phosphorylase: deoD, deoD1; purine-nucleoside/S-methyl-5'-thioadenosine phosphorylase / adenosine deaminase: NCTC13712_01132.
Adenine <=> AMP. AMP + Diphosphate <=> Adenine + 5-Phospho-alpha-D-ribose 1-diphosphate (R00190, EC 2.4.2.7). Catalysed by adenine phosphoribosyltransferase: apt (NCTC13712_01631).
Hypoxanthine => IMP. IMP + Diphosphate <=> Hypoxanthine + 5-Phospho-alpha-D-ribose 1-diphosphate (R01132, EC 2.4.2.8). Catalysed by hypoxanthine phosphoribosyltransferase: hpt (NCTC13712_00442).
GMP => IMP. IMP + Ammonia + NADP+ <=> GMP + NADPH + H+ (R01134, EC 1.7.1.7). Catalysed by GMP reductase: guaC (NCTC13712_01330).
Deoxyguanosine => dGMP. ATP + Deoxyguanosine <=> ADP + dGMP (R01967, EC 2.7.1.113). Catalysed by deoxyguanosine kinase: dgk (NCTC13712_00510).
Deoxyguanosine <=> Guanine. Deoxyguanosine + Orthophosphate <=> Guanine + 2-Deoxy-D-ribose 1-phosphate (R01969, EC 2.4.2.1). Catalysed by purine-nucleoside phosphorylase: deoD, deoD1.
Guanine => GMP. GMP + Diphosphate <=> Guanine + 5-Phospho-alpha-D-ribose 1-diphosphate (R01229, EC 2.4.2.22, 2.4.2.8). Catalysed by hypoxanthine phosphoribosyltransferase: hpt; xanthine phosphoribosyltransferase: xpt (NCTC13712_00332).
dGMP <=> dGDP. ATP + dGMP <=> ADP + dGDP (R02090, EC 2.7.4.8). Catalysed by guanylate kinase: gmk.
Uracil => UMP. UMP + Diphosphate <=> Uracil + 5-Phospho-alpha-D-ribose 1-diphosphate (R00966, EC 2.4.2.9). Catalysed by uracil phosphoribosyltransferase: upp (NCTC13712_02053); pyrimidine operon attenuation protein / uracil phosphoribosyltransferase: pyrR (NCTC13712_01143).
Uridine => UMP. ATP + Uridine <=> ADP + UMP (R00964, EC 2.7.1.48). Catalysed by uridine kinase: udk (NCTC13712_01605).
Uridine => UMP. GTP + Uridine <=> GDP + UMP (R00968, EC 2.7.1.48). Catalysed by uridine kinase: udk.
Uridine <=> Uracil. Uridine + Orthophosphate <=> Uracil + alpha-D-Ribose 1-phosphate (R01876, EC 2.4.2.2). Catalysed by pyrimidine-nucleoside phosphorylase: pdp (NCTC13712_02077).
Cytidine => CMP. ATP + Cytidine <=> ADP + CMP (R00513, EC 2.7.1.48). Catalysed by uridine kinase: udk.
CMP <=> CDP. ATP + CMP <=> ADP + CDP (R00512, EC 2.7.4.25). Catalysed by CMP/dCMP kinase: cmk (NCTC13712_01467).
Cytidine => CMP. GTP + Cytidine <=> GDP + CMP (R00517, EC 2.7.1.48). Catalysed by uridine kinase: udk.
Cytidine => Uridine. Cytidine + H2O <=> Uridine + Ammonia (R01878, EC 3.5.4.5). Catalysed by cytidine deaminase: cdd (NCTC13712_01565).
Cytidine <=> Cytosine. Cytidine + Orthophosphate <=> Cytosine + alpha-D-Ribose 1-phosphate (R02296, EC 2.4.2.2). Catalysed by pyrimidine-nucleoside phosphorylase: pdp.
dCMP => dUMP. dCMP + H2O <=> dUMP + Ammonia (R01663, EC 3.5.4.12). Catalysed by dCMP deaminase: tadA_2 (NCTC13712_01585).
dUMP => dUDP. ATP + dUMP <=> ADP + dUDP (R02098, EC 2.7.4.9). Catalysed by dTMP kinase: tmk.
Deoxyuridine => dUMP. ATP + Deoxyuridine <=> ADP + dUMP (R02099, EC 2.7.1.21). Catalysed by thymidine kinase: tdk (NCTC13712_02060).
Deoxycytidine => dCMP. ATP + Deoxycytidine <=> ADP + dCMP (R01666, EC 2.7.1.74). Catalysed by deoxyadenosine/deoxycytidine kinase: dck (NCTC13712_00509).
dCMP <=> dCDP. ATP + dCMP <=> ADP + dCDP (R01665, EC 2.7.4.25). Catalysed by CMP/dCMP kinase: cmk.
Deoxycytidine => Deoxyuridine. Deoxycytidine + H2O <=> Deoxyuridine + Ammonia (R02485, EC 3.5.4.5). Catalysed by cytidine deaminase: cdd.
Thymidine => dTMP. ATP + Thymidine <=> ADP + dTMP (R01567, EC 2.7.1.21). Catalysed by thymidine kinase: tdk.
Thymidine <=> Thymine. Thymidine + Orthophosphate <=> Thymine + 2-Deoxy-D-ribose 1-phosphate (R01570, EC 2.4.2.2). Catalysed by pyrimidine-nucleoside phosphorylase: pdp.
Adenosine <=> Adenine. Adenosine + Orthophosphate <=> Adenine + alpha-D-Ribose 1-phosphate (R01561, EC 2.4.2.1). Catalysed by purine-nucleoside phosphorylase: deoD, deoD1; purine-nucleoside/S-methyl-5'-thioadenosine phosphorylase / adenosine deaminase: NCTC13712_01132.
Xanthine => Xanthosine 5'-phosphate. Xanthosine 5'-phosphate + Diphosphate <=> Xanthine + 5-Phospho-alpha-D-ribose 1-diphosphate (R02142, EC 2.4.2.22, 2.4.2.8). Catalysed by hypoxanthine phosphoribosyltransferase: hpt; xanthine phosphoribosyltransferase: xpt.
Xanthosine <=> Xanthine. Xanthosine + Orthophosphate <=> Xanthine + alpha-D-Ribose 1-phosphate (R02297, EC 2.4.2.1). Catalysed by purine-nucleoside phosphorylase: deoD, deoD1.
ATP => dATP. ATP + Formate <=> dATP + CO2 + H2O (R11634, EC 1.1.98.6). Catalysed by ribonucleoside-triphosphate reductase (formate): nrdD (NCTC13712_02571).
GTP => dGTP. GTP + Formate <=> dGTP + CO2 + H2O (R11633, EC 1.1.98.6). Catalysed by ribonucleoside-triphosphate reductase (formate): nrdD.
UTP => dUTP. UTP + Formate <=> dUTP + CO2 + H2O (R11635, EC 1.1.98.6). Catalysed by ribonucleoside-triphosphate reductase (formate): nrdD.
CTP => dCTP. CTP + Formate <=> dCTP + CO2 + H2O (R11636, EC 1.1.98.6). Catalysed by ribonucleoside-triphosphate reductase (formate): nrdD.
XTP => Xanthosine 5'-phosphate. XTP + H2O <=> Xanthosine 5'-phosphate + Diphosphate (R02720, EC 3.6.1.66). Catalysed by XTP/dITP diphosphohydrolase: NCTC13712_01098.
dIDP <=> dITP. ATP + dIDP <=> ADP + dITP (R03530, EC 2.7.4.6). Catalysed by nucleoside-diphosphate kinase: ndk.
dITP => 2'-Deoxyinosine 5'-phosphate. dITP + H2O <=> 2'-Deoxyinosine 5'-phosphate + Diphosphate (R03531, EC 3.6.1.66). Catalysed by XTP/dITP diphosphohydrolase: NCTC13712_01098.
Deoxyinosine <=> Hypoxanthine. Deoxyinosine + Orthophosphate <=> Hypoxanthine + 2-Deoxy-D-ribose 1-phosphate (R02748, EC 2.4.2.1). Catalysed by purine-nucleoside phosphorylase: deoD, deoD1.
IDP <=> ITP. ATP + IDP <=> ADP + ITP (R00722, EC 2.7.4.6). Catalysed by nucleoside-diphosphate kinase: ndk.
dAMP <=> dADP. ATP + dAMP <=> ADP + dADP (R01547, EC 2.7.4.3). Catalysed by adenylate kinase: adk.
Deoxyadenosine => dAMP. ATP + Deoxyadenosine <=> ADP + dAMP (R02089, EC 2.7.1.76). Catalysed by deoxyadenosine/deoxycytidine kinase: dck.
Deoxyadenosine <=> Adenine. Deoxyadenosine + Orthophosphate <=> Adenine + 2-Deoxy-D-ribose 1-phosphate (R02557, EC 2.4.2.1). Catalysed by purine-nucleoside phosphorylase: deoD, deoD1.

## Modules complete in this genome
Adenine ribonucleotide biosynthesis, IMP => ADP,ATP (M00049)
Guanine ribonucleotide biosynthesis, IMP => GDP,GTP (M00050)
Pyrimidine ribonucleotide biosynthesis, UMP => UDP/UTP,CDP/CTP (M00052)
Deoxyribonucleotide biosynthesis, ADP/GDP/CDP/UDP => dATP/dGTP/dCTP/dUTP (M00053)
